Drug metabolism in Escherichia coli 2875150
Subsystem of AGORA2 Escherichia coli 2875150, a genome-scale metabolic model of Escherichia coli 2875150, version 2.01. It holds 184 reactions and 3 genes.

- 1-hydroxy S-ibuprofen-glucuronide + Water -> 1-hydroxy S-ibuprofen + D-glucuronate + proton in the cytosol. 1-hydroxy S-ibuprofen beta-glucuronidase, encoded by 1116036.3.2277_56.peg.
- 1-OH-midazolam-glucuronide + Water -> 1-OH-midazolam + D-glucuronate in the cytosol. 1-OH-midazolam-glucuronide beta-glucuronidase, encoded by 1116036.3.2277_56.peg.
- 2-hydroxy-atorvastatin-acyl-glucuronide + Water -> 2-hydroxy-atorvastatin-acid / ortho-hydroxy-atorvastatin acid + D-glucuronate + proton in the cytosol. 2-hydroxy-atorvastatin-acyl-glucuronide beta-glucuronidase, encoded by 1116036.3.2277_56.peg.
- 2-hydroxy-atorvastatin-lactone-glucuronide + Water -> 2-hydroxy-atorvastatin-lactone / ortho-hydroxy-atorvastatin lactone + D-glucuronate in the cytosol. 2-hydroxy-atorvastatin-lactone-glucuronide beta-glucuronidase, encoded by 1116036.3.2277_56.peg.
- 2-hydroxy S-ibuprofen-glucuronide + Water -> 2-hydroxy-S-ibuprofen + D-glucuronate + proton in the cytosol. 2-hydroxy-S-ibuprofen beta-glucuronidase, encoded by 1116036.3.2277_56.peg.
- 2-Hydroxy Carbamazepine Glucuronide + Water -> 2-Hydroxycarbamazepine + D-glucuronate in the cytosol. 2-Hydroxy Carbamazepine Glucuronide beta-glucuronidase, encoded by 1116036.3.2277_56.peg.
- 2-Hydroxymetronidazole Glucuronide + Water -> 2-Hydroxymetronidazole + D-glucuronate in the cytosol. 2-Hydroxymetronidazole Glucuronide beta-glucuronidase, encoded by 1116036.3.2277_56.peg.
- 3-hydroxy S-ibuprofen-glucuronide + Water -> 3-hydroxy S-ibuprofen + D-glucuronate + proton in the cytosol. 3-hydroxy S-ibuprofen beta-glucuronidase, encoded by 1116036.3.2277_56.peg.
- 3-Hydroxy Carbamazepine Glucuronide + Water -> 3-Hydroxycarbamazepine + D-glucuronate in the cytosol. 3-Hydroxy Carbamazepine Glucuronide beta-glucuronidase, encoded by 1116036.3.2277_56.peg.
- 3-Hydroxydesloratadine Glucuronide + Water -> 3-Hydroxydesloratadine + D-glucuronate in the cytosol. 3-Hydroxydesloratadine Glucuronide beta-glucuronidase, encoded by 1116036.3.2277_56.peg.
- 3-Hydroxy N-Desethylamiodarone Glucuronide (3-Hydroxy_MDEA_Glc) (M15) + Water -> 3-Hydroxy N-Desethylamiodarone (3-Hydroxy_MDEA) (M8) + D-glucuronate in the cytosol. 3-Hydroxy N-Desethylamiodarone Glucuronide (3-Hydroxy_MDEA_Glc) (M15) beta-glucuronidase, encoded by 1116036.3.2277_56.peg.
- 3-Hydroxymorphinan O-Glucuronide + Water -> 3-Hydroxymorphinan + D-glucuronate in the cytosol. 3-Hydroxymorphinan O-Glucuronide beta-glucuronidase, encoded by 1116036.3.2277_56.peg.
- 4-Dehydroxytempol 1-O-Glucuronide + Water -> 4-Dehydroxytempol + D-glucuronate + proton in the cytosol. 4-Dehydroxytempol 1-O-Glucuronide beta-glucuronidase, encoded by 1116036.3.2277_56.peg.
- 4-OH-midazolam-glucuronide + Water -> 4-OH-midazolam + D-glucuronate in the cytosol. 4-OH-midazolam-glucuronide beta-glucuronidase, encoded by 1116036.3.2277_56.peg.
- 4-Hydroxydiclofenac Glucuronide + Water -> 4-Hydroxydiclofenac + D-glucuronate + proton in the cytosol. 4-Hydroxydiclofenac Glucuronide beta-glucuronidase, encoded by 1116036.3.2277_56.peg.
- 4-Hydroxybenzyl Ketoprofen Glucuronide + Water -> 4-Hydroxybenzyl Ketoprofen + D-glucuronate + proton in the cytosol. 4-Hydroxybenzyl Ketoprofen Glucuronide beta-glucuronidase, encoded by 1116036.3.2277_56.peg.
- 4-Hydroxy Levamisole Glucuronide + Water -> 4-Hydroxy Levamisole (M1) + D-glucuronate in the cytosol. 4-Hydroxy Levamisole Glucuronide beta-glucuronidase, encoded by 1116036.3.2277_56.peg.
- 4-Hydroxymethamphetamine Glucuronide + Water -> 4-Hydroxymethamphetamine + D-glucuronate + proton in the cytosol. 4-Hydroxymethamphetamine Glucuronide beta-glucuronidase, encoded by 1116036.3.2277_56.peg.
- 4-Hydroxypropranolol Glucuronide + Water -> 4-Hydroxypropanolol + D-glucuronate in the cytosol. 4-Hydroxypropranolol Glucuronide beta-glucuronidase, encoded by 1116036.3.2277_56.peg.
- 4-Hydroxy Triazolam Glucuronide + Water -> 4-Hydroxytriazolam + D-glucuronate in the cytosol. 4-Hydroxy Triazolam Glucuronide beta-glucuronidase, encoded by 1116036.3.2277_56.peg.
- 4-Hydroxyvoriconazole Glucuronide + Water -> 4-Hydroxyvoriconazole + D-glucuronate + proton in the cytosol. 4-Hydroxyvoriconazole Glucuronide beta-glucuronidase, encoded by 1116036.3.2277_56.peg.
- 5-hydroxy-fluvastatin-glucuronide + Water -> 5-hydroxy-fluvastatin + D-glucuronate in the cytosol. 5-hydroxy-fluvastatin-glucuronide beta-glucuronidase, encoded by 1116036.3.2277_56.peg.
- 5-Hydroxy-Sulfapyridine-O-Glucuronide + Water -> 5-Hydroxy-Sulfapyridine + D-glucuronate + proton in the cytosol. 5-Hydroxy-Sulfapyridine-O-Glucuronide beta-glucuronidase, encoded by 1116036.3.2277_56.peg.
- 6-beta-OH-gliclazide-glucuronide + Water -> 6-beta-OH-gliclazide + D-glucuronate in the cytosol. 6-beta-OH-gliclazide-glucuronide beta-glucuronidase, encoded by 1116036.3.2277_56.peg.
- 6-hydroxy-fluvastatin-glucuronide + Water -> 6-hydroxy-fluvastatin + D-glucuronate in the cytosol. 6-hydroxy-fluvastatin-glucuronide beta-glucuronidase, encoded by 1116036.3.2277_56.peg.
- 7-beta-OH-gliclazide-glucuronide + Water -> 7-beta-OH-gliclazide + D-glucuronate in the cytosol. 7-beta-OH-gliclazide beta-glucuronidase, encoded by 1116036.3.2277_56.peg.
- 7-hydroxy-Efavirenz Glucuronide + Water -> 7-hydroxy-Efavirenz + D-glucuronate + proton in the cytosol. 7-hydroxy-Efavirenz Glucuronide beta-glucuronidase, encoded by 1116036.3.2277_56.peg.
- 8,14-Dihydroxyefavirenz Glucuronide + Water -> 8,14-Dihydroxyefavirenz + D-glucuronate + proton in the cytosol. 8 14-Dihydroxyefavirenz Glucuronide beta-glucuronidase, encoded by 1116036.3.2277_56.peg.
- 8-hydroxy-Efavirenz Glucuronide + Water -> 8-hydroxy-Efavirenz + D-glucuronate + proton in the cytosol. 8-hydroxy-Efavirenz Glucuronide beta-glucuronidase, encoded by 1116036.3.2277_56.peg.
- 5-Aminosalicylic Acid (Mesalamine) + Acetyl-CoA -> N-Acetyl-5-Aminosalicylic Acid + Coenzyme A in the cytosol. 5-aminosalicylic acid acetylation, encoded by 1116036.3.2108_48.peg.
- Acetaminophen glucuronide + Water -> acetaminophen/ paracetamol + D-glucuronate in the cytosol. Acetaminophen glucuronide beta-glucuronidase, encoded by 1116036.3.2277_56.peg.
- Acetaminophen Glucuronide + Water -> acetaminophen/ paracetamol + D-glucuronate in the cytosol. Acetaminophen Glucuronide beta-glucuronidase, encoded by 1116036.3.2277_56.peg.
- Acetyl 4-Aminobenzoylglycine Glucuronide + Water -> Acetyl 4-Aminobenzoylglycine + D-glucuronate in the cytosol. Acetyl 4-Aminobenzoylglycine Glucuronide beta-glucuronidase, encoded by 1116036.3.2277_56.peg.
- O2 [periplasm] + R788 (Fostamatinib) [periplasm] -> Carbon dioxide [periplasm] + proton [cytosol] + hydrogenphosphate [cytosol] + R406 [periplasm]. Glycerone Phosphate Phosphohydrolase (Fostamatinib), periplasmatic, no gene assigned.
- 4-Hydroxyalprazolam Glucuronide + Water -> 4-Hydroxyalprazolam + D-glucuronate in the cytosol. 4-Hydroxyalprazolam Glucuronide beta-glucuronidase, encoded by 1116036.3.2277_56.peg.
- Alpha-Hydroxyalprazolam Glucuronide + Water -> Alpha-Hydroxyalprazolam + D-glucuronate in the cytosol. Alpha-Hydroxyalprazolam Glucuronide beta-glucuronidase, encoded by 1116036.3.2277_56.peg.
- Desmethylalfentanil Glucuronide (AM14 Glucuronide) + Water -> Desmethylalfentanil (AM14) + D-glucuronate + proton in the cytosol. Desmethylalfentanil Glucuronide (AM14 Glucuronide) beta-glucuronidase, encoded by 1116036.3.2277_56.peg.
- AM1c-glucuronide (cyclosporine) + Water -> AM1c (cyclosporine) + D-glucuronate in the cytosol. AM1c-glucuronide (cyclosporine) beta-glucuronidase, encoded by 1116036.3.2277_56.peg.
- N-(4-Hydroxyphenyl)Propanamide Glucuronide (AM5 Glucuronide) + Water -> N-(4-Hydroxyphenyl)Propanamide (AM5) + D-glucuronate + proton in the cytosol. N-(4-Hydroxyphenyl)Propanamide Glucuronide (AM5 Glucuronide) beta-glucuronidase, encoded by 1116036.3.2277_56.peg.
- Desmethylnoralfentanil Glucuronide (AM6 Glucuronide) + Water -> Desmethylnoralfentanil (AM6) + D-glucuronate + proton in the cytosol. Desmethylnoralfentanil Glucuronide (AM6 Glucuronide) beta-glucuronidase, encoded by 1116036.3.2277_56.peg.
- Carboxylamiodarone Glucuronide (M19) + Water -> Carboxylamiodarone (M12) + D-glucuronate + proton in the cytosol. Carboxylamiodarone Glucuronide (M19) beta-glucuronidase, encoded by 1116036.3.2277_56.peg.
- Amiodarone Glucuronide (M16) + Water -> Amiodarone + D-glucuronate + proton in the cytosol. Amiodarone Glucuronide (M16) beta-glucuronidase, encoded by 1116036.3.2277_56.peg.
- Amantadine M6 Glucuronide + Water -> Oxidation Product Of M3 M6 + D-glucuronate in the cytosol. Amantadine M6 Glucuronide beta-glucuronidase, encoded by 1116036.3.2277_56.peg.
- 4-Aminobenzoylglycine Glucuronide + Water -> 4-Aminobenzoylglycine + D-glucuronate in the cytosol. 4-Aminobenzoylglycine Glucuronide beta-glucuronidase, encoded by 1116036.3.2277_56.peg.
- atorvastatin-acyl-glucuronide / G2 -> atorvastatin-lactone + D-glucuronate in the cytosol. atorvastatin-acyl-glucuronide / G2 beta-glucuronidase, encoded by 1116036.3.2277_56.peg.
- atorvastatin-ether-glucuronide -G1 + 2 Water -> atorvastatin-acid + 2 D-glucuronate in the cytosol. atorvastatin-ether-glucuronide -G1 beta-glucuronidase, encoded by 1116036.3.2277_56.peg.
- atorvastatin-lactone-ether-glucuronide / G3 + Water -> atorvastatin-lactone + D-glucuronate in the cytosol. atorvastatin-lactone-ether-glucuronide / G3 beta-glucuronidase, encoded by 1116036.3.2277_56.peg.
- Bis-(P-Hydroxy-Phenyl)-Pyridyl-2-Methane Glucuronide + Water -> (Bis-(P-Hydroxyphenyl)-Pyridyl-2-Methane + D-glucuronate + proton in the cytosol. Bis-(P-Hydroxy-Phenyl)-Pyridyl-2-Methane Glucuronide beta-glucuronidase, encoded by 1116036.3.2277_56.peg.
- BILR M10 + Water -> BILR 355 + D-glucuronate + proton in the cytosol. BILR M10 beta-glucuronidase, encoded by 1116036.3.2277_56.peg.
- BILR M12 + Water -> BILR M7 + D-glucuronate + proton in the cytosol. BILR M12 beta-glucuronidase, encoded by 1116036.3.2277_56.peg.
- BILR M15 + Water -> BILR M14 + D-glucuronate + proton in the cytosol. BILR M15 beta-glucuronidase, encoded by 1116036.3.2277_56.peg.
- BILR M16 + Water -> BILR 355 + D-glucuronate + proton in the cytosol. BILR M16 beta-glucuronidase, encoded by 1116036.3.2277_56.peg.
- Bosentan Glucuronide + Water -> Bosentan + D-glucuronate + proton in the cytosol. Bosentan Glucuronide beta-glucuronidase, encoded by 1116036.3.2277_56.peg.
- Benzoic Acid Glucuronide + Water -> benzoate + D-glucuronate + proton in the cytosol. Benzoic Acid Glucuronide beta-glucuronidase, encoded by 1116036.3.2277_56.peg.
- Chloramphenicol [periplasm] + proton [cytosol] + Nicotinamide adenine dinucleotide phosphate - reduced [cytosol] <-> Water [cytosol] + Nicotinamide adenine dinucleotide phosphate [cytosol] + Nitrosochloramphenicol [periplasm]. Chloramphenicol Microbiota nitroreduction, periplasmatic, no gene assigned.
- S-carboxy ibuprofen glucuronide + Water -> S-carboxy ibuprofen + D-glucuronate + proton in the cytosol. S-carboxy ibuprofen beta-glucuronidase, encoded by 1116036.3.2277_56.peg.
- Carbamazepine Glucuronide + Water -> Carbamazepine + D-glucuronate in the cytosol. Carbamazepine Glucuronide beta-glucuronidase, encoded by 1116036.3.2277_56.peg.
- 4 proton [cytosol] + 0.5 O2 [cytosol] + Ubiquinol-8 [cytosol] -> Water [cytosol] + 4 proton [periplasm] + Ubiquinone-8 [cytosol]. Cytochrome Cbb3 oxidase (Ubiquinol), periplasmatic, no gene assigned.
- CD6168 Glucuronide + Water -> CD6168 + D-glucuronate + 2 proton in the cytosol. CD6168 Glucuronide beta-glucuronidase, encoded by 1116036.3.2277_56.peg.
- Chloramphenicol 3-Glucuronide + Water -> Chloramphenicol + D-glucuronate in the cytosol. Chloramphenicol 3-Glucuronide beta-glucuronidase, encoded by 1116036.3.2277_56.peg.
- Carboxycelecoxib Glucuronide + Water -> Carboxycelecoxib + D-glucuronate + proton in the cytosol. Carboxycelecoxib Glucuronide beta-glucuronidase, encoded by 1116036.3.2277_56.peg.
- Celecoxib Glucuronide + Water -> Celecoxib + D-glucuronate in the cytosol. Celecoxib Glucuronide beta-glucuronidase, encoded by 1116036.3.2277_56.peg.
- Clopidogrel Acyl-Beta-D-Glucuronide + Water -> Clopidogrel Carboxylic Acid + D-glucuronate in the cytosol. Clopidogrel Acyl-Beta-D-Glucuronide beta-glucuronidase, encoded by 1116036.3.2277_56.peg.
- cerivastatin-M1-glucuronide + Water -> cerivastatin-M1 + D-glucuronate in the cytosol. cerivastatin-M1-glucuronide beta-glucuronidase, encoded by 1116036.3.2277_56.peg.
- cerivastatin-M23-glucuronide + Water -> cerivastatin-M23 + D-glucuronate in the cytosol. cerivastatin-M23-glucuronide beta-glucuronidase, encoded by 1116036.3.2277_56.peg.
- Clonazepam [periplasm] + 3 proton [cytosol] + 3 Nicotinamide adenine dinucleotide phosphate - reduced [cytosol] <-> 7-Aminoclonazepam [periplasm] + 2 Water [cytosol] + 3 Nicotinamide adenine dinucleotide phosphate [cytosol]. Clonazepam Microbiota nitroreduction, periplasmatic, no gene assigned.
- Deaminated Amiodarone Glucuronide (M14) + Water -> Deaminated Amiodarone (M5) + D-glucuronate in the cytosol. Deaminated Amiodarone Glucuronide (M14) beta-glucuronidase, encoded by 1116036.3.2277_56.peg.
- Diclofenac Acyl Glucuronide + Water -> Diclofenac + D-glucuronate + proton in the cytosol. Diclofenac Acyl Glucuronide beta-glucuronidase, encoded by 1116036.3.2277_56.peg.
- Di-N-Desethylamiodarone Glucuronide Conjugate (DDEA_Glc) + Water -> Di-N-Desethylamiodarone (DDEA) + D-glucuronate in the cytosol. Di-N-Desethylamiodarone Glucuronide Conjugate (DDEA_Glc) beta-glucuronidase, encoded by 1116036.3.2277_56.peg.
- Desmethylastemozole Glucuronide + Water -> Desmethylastemizole + D-glucuronate in the cytosol. Desmethylastemozole Glucuronide beta-glucuronidase, encoded by 1116036.3.2277_56.peg.
- Digoxin 16-Glucuronide + Water -> Digoxin + D-glucuronate + proton in the cytosol. Digoxin 16-Glucuronide beta-glucuronidase, encoded by 1116036.3.2277_56.peg.
- Deleobuvir Glucuronide + Water -> Deleobuvir + D-glucuronate + 2 proton in the cytosol. Deleobuvir Glucuronide beta-glucuronidase, encoded by 1116036.3.2277_56.peg.
- Donepezil Metabolite M11 + Water -> 6-O-Desmethyldonepezil + D-glucuronate in the cytosol. Donepezil Metabolite M11 beta-glucuronidase, encoded by 1116036.3.2277_56.peg.
- Donepezil Metabolite M12 + Water -> 5-O-Desmethyl Donepezil + D-glucuronate in the cytosol. Donepezil Metabolite M12 beta-glucuronidase, encoded by 1116036.3.2277_56.peg.
- Donepezil Metabolite M13 + Water -> Donepezil Metabolite M9 + D-glucuronate in the cytosol. Donepezil Metabolite M13 beta-glucuronidase, encoded by 1116036.3.2277_56.peg.
- Donepezil Metabolite M14 + Water -> Donepezil Metabolite M9 + D-glucuronate in the cytosol. Donepezil Metabolite M14 beta-glucuronidase, encoded by 1116036.3.2277_56.peg.
- Etravarine Dihydroxylated Glucuronide + Water -> Etravarine Dihydroxylated (M4, M5, M6) + D-glucuronate + proton in the cytosol. Etravarine Dihydroxylated Glucuronide beta-glucuronidase, encoded by 1116036.3.2277_56.peg.
- Dihydroxyvoriconazole Glucuronide + Water -> Dihydroxyvoriconazole + D-glucuronate + proton in the cytosol. Dihydroxyvoriconazole Glucuronide beta-glucuronidase, encoded by 1116036.3.2277_56.peg.
- Dextrorphan O-Glucuronide + Water -> Dextrorphan + D-glucuronate + proton in the cytosol. Dextrorphan O-Glucuronide beta-glucuronidase, encoded by 1116036.3.2277_56.peg.
- Efavirenz Glucuronide + Water -> Efavirenz + D-glucuronate + proton in the cytosol. Efavirenz Glucuronide beta-glucuronidase, encoded by 1116036.3.2277_56.peg.
- Eltrombopag Glucuronide (M2) + Water -> Eltrombopag + D-glucuronate + proton in the cytosol. Eltrombopag Glucuronide (M2) beta-glucuronidase, encoded by 1116036.3.2277_56.peg.
- Eltrombopag M4 (Glucuronide Conjugate) + Water -> D-glucuronate + proton + Sb_Y (Intermediate Of M4) in the cytosol. Eltrombopag M4 (Glucuronide Conjugate) beta-glucuronidase, encoded by 1116036.3.2277_56.peg.
- 17beta-estradiol 3-glucosiduronic acid + Water -> Estradiol c + D-glucuronate + proton in the cytosol. Estradiol-17-glucuronide beta-glucuronidase, encoded by 1116036.3.2277_56.peg.
- 16-Glucuronide-estriol + Water -> Estriol c + D-glucuronate + proton in the cytosol. Estriol-16-glucuronide beta-glucuronidase, encoded by 1116036.3.2277_56.peg.
- estrone 3-glucosiduronic acid + Water -> Estrone cytosol + D-glucuronate + proton in the cytosol. Estrone-3-glucuronide beta-glucuronidase, encoded by 1116036.3.2277_56.peg.
- Ezetimibe Glucuronide + Water -> Ezetimibe + D-glucuronate in the cytosol. Ezetimibe Glucuronide beta-glucuronidase, encoded by 1116036.3.2277_56.peg.
- 5-Fluorocytosine + Water + proton -> 5-Fluorouracil + Ammonium in the cytosol. Cytosine Deaminase (5-Fluorocytosine), encoded by 1116036.3.745.peg.
- 5-Fluorocytosine + Water + proton -> 5-Fluorouracil + Ammonium in the periplasm. Cytosine Deaminase (5-Fluorocytosine), periplasmatic, no gene assigned.
- fluvstatin-glucuronide + Water -> fluvastatin + D-glucuronate in the cytosol. fluvstatin-glucuronide beta-glucuronidase, encoded by 1116036.3.2277_56.peg.
- des-isopropyl-dihydro-fluvastatin-tetranor-glucuronide + Water -> des-isopropyl-dihydro-fluvastatin-tetranor + D-glucuronate in the cytosol. des-isopropyl-dihydro-fluvastatin-tetranor-glucuronide beta-glucuronidase, encoded by 1116036.3.2277_56.peg.
- Galantamine Glucuronide + Water -> D-glucuronate + Galantamine in the cytosol. Galantamine Glucuronide beta-glucuronidase, encoded by 1116036.3.2277_56.peg.
- Gemfibrozil 1-O-Beta-Glucuronide + Water -> D-glucuronate + Gemfibrozil + proton in the cytosol. Gemfibrozil 1-O-Beta-Glucuronide beta-glucuronidase, encoded by 1116036.3.2277_56.peg.
- M3 Glucuronide + Water -> D-glucuronate + Gemfibrozil M3 (Benzoic Acid Metabolite) + proton in the cytosol. M3 Glucuronide beta-glucuronidase, encoded by 1116036.3.2277_56.peg.
- M2 Glucuronide + Water -> D-glucuronate + Gemfibrozil M2 (Benzyl Alcohol Metabolite) + proton in the cytosol. M2 Glucuronide beta-glucuronidase, encoded by 1116036.3.2277_56.peg.
- M1 Glucuronide + Water -> D-glucuronate + Gemfibrozil M1 (4-Ring Hydroxylated Metabolite) + proton in the cytosol. M1 Glucuronide beta-glucuronidase, encoded by 1116036.3.2277_56.peg.
- glucuronide-thiomethyl-acetaminophen conjugate + Water -> D-glucuronate + thiomethyl-conjugate-acetaminophen in the cytosol. glucuronide-thiomethyl-acetaminophen conjugate beta-glucuronidase, encoded by 1116036.3.2277_56.peg.
- ATP [cytosol] + Water [cytosol] + potassium [periplasm] -> ADP [cytosol] + proton [periplasm] + potassium [cytosol] + hydrogenphosphate [cytosol]. H+/K+ Gastric/Non-Gastric P-ATPase And ABC ATPase, periplasmatic (EC 3.6.3.10, 3.6.3.12), no gene assigned.
- Water + Hesperetin 3,7-Diglucuronide -> D-glucuronate + Hesperetin 7-O-Glucuronide (Aglycone Of Hesperidin) in the cytosol. Hesperetin 3 7-Diglucuronide beta-glucuronidase, encoded by 1116036.3.2277_56.peg.
- Water + Hesperetin 7-O-Glucuronide (Aglycone Of Hesperidin) -> D-glucuronate + Hesperetin in the cytosol. Hesperetin 7-O-Glucuronide (Aglycone Of Hesperidin) beta-glucuronidase, encoded by 1116036.3.2277_56.peg.
- Water + Hesperetin 3,7-Diglucuronide -> D-glucuronate + Hesperetin 3-O-Glucuronide (Aglycone Of Hesperidin) in the cytosol. Hesperetin 3 7-Diglucuronide beta-glucuronidase, encoded by 1116036.3.2277_56.peg.
- Water + Hesperetin 3-O-Glucuronide (Aglycone Of Hesperidin) -> D-glucuronate + Hesperetin in the cytosol. Hesperetin 3-O-Glucuronide (Aglycone Of Hesperidin) beta-glucuronidase, encoded by 1116036.3.2277_56.peg.
- Water + Hesperetin 3-O-Glucuronide 7-Sulfate -> D-glucuronate + proton + Hesperetin 7-O-Sulfate in the cytosol. Hesperetin 3-O-Glucuronide 7-Sulfate beta-glucuronidase, encoded by 1116036.3.2277_56.peg.
- Water + Hesperetin 7-O-Glucuronide 3-Sulfate -> D-glucuronate + proton + Hesperetin 3-O-Sulfate in the cytosol. Hesperetin 7-O-Glucuronide 3-Sulfate beta-glucuronidase, encoded by 1116036.3.2277_56.peg.
- Water + ibuprofen acyl glucuronide -> D-glucuronate + proton + ibuprofen-S in the cytosol. ibuprofen acyl glucuronide beta-glucuronidase, encoded by 1116036.3.2277_56.peg.
- Water + Indomethacin Glucuronide -> D-glucuronate + proton + Indomethacin in the cytosol. Indomethacin Glucuronide beta-glucuronidase, encoded by 1116036.3.2277_56.peg.
- Water + Indanyl Glucuronide M1 -> D-glucuronate + proton + Indinavir in the cytosol. Indanyl Glucuronide M1 beta-glucuronidase, encoded by 1116036.3.2277_56.peg.
- Acetyl-CoA + Isoniazid <-> N-Acetylisoniazid + Coenzyme A in the cytosol. 5-aminosalicylic acid acetylation, encoded by 1116036.3.2108_48.peg.
- Water + Isosorbide 5-Mononitrate 2-Beta-D-Glucuronide -> D-glucuronate + Isosorbide 5-Mononitrate in the cytosol. Isosorbide 5-Mononitrate 2-Beta-D-Glucuronide beta-glucuronidase, encoded by 1116036.3.2277_56.peg.
- Water + Ketoprofen Glucuronide -> D-glucuronate + proton + Ketoprofen (2-(3-Benzoylphenyl)Propionic Acid) in the cytosol. Ketoprofen Glucuronide beta-glucuronidase, encoded by 1116036.3.2277_56.peg.
- Water + Losartan-N1-glucuronide -> D-glucuronate + proton + Losartan in the cytosol. Losartan-N1-glucuronide beta-glucuronidase, encoded by 1116036.3.2277_56.peg.
- Water + Losartan-M4 (glucuronide derivative) -> D-glucuronate + proton + Losartan-E3174/ losartan-M6 in the cytosol. Losartan-M4 (glucuronide derivative) beta-glucuronidase, encoded by 1116036.3.2277_56.peg.
- Water + Losartan-N2-glucuronide / Losartan-M7 -> D-glucuronate + proton + Losartan in the cytosol. Losartan-N2-glucuronide / Losartan-M7 beta-glucuronidase, encoded by 1116036.3.2277_56.peg.
- Water + Midazolam-Glucuronide -> D-glucuronate + proton + Midazolam in the cytosol. Midazolam-glucuronide beta-glucuronidase, encoded by 1116036.3.2277_56.peg.
- Water + Midazolam Glucuronide -> D-glucuronate + Midazolam in the cytosol. Midazolam Glucuronide beta-glucuronidase, encoded by 1116036.3.2277_56.peg.
- Water + Misonidazole Glucuronide -> D-glucuronate + Misonidazole in the cytosol. Misonidazole Glucuronide beta-glucuronidase, encoded by 1116036.3.2277_56.peg.
- Water + Morphine 3-Glucuronide -> D-glucuronate + proton + Morphine in the cytosol. Morphine 3-Glucuronide beta-glucuronidase, encoded by 1116036.3.2277_56.peg.
- Water + Morphine 6-Glucuronide -> D-glucuronate + proton + Morphine in the cytosol. Morphine 6-Glucuronide beta-glucuronidase, encoded by 1116036.3.2277_56.peg.
- Water + Metronidazole Beta-D-Glucuronide -> D-glucuronate + Metronidazole in the cytosol. Metronidazole Beta-D-Glucuronide beta-glucuronidase, encoded by 1116036.3.2277_56.peg.
- Water + Nisoldipine (M5) Glucuronide -> D-glucuronate + proton + Nisoldipine (M5) in the cytosol. Nisoldipine (M5) Glucuronide beta-glucuronidase, encoded by 1116036.3.2277_56.peg.
- Water + proton + Norverapamil Glucuronide -> D-glucuronate + Norverapamil in the cytosol. Norverapamil Glucuronide beta-glucuronidase, encoded by 1116036.3.2277_56.peg.
- Norverapamil [cytosol] -> Norverapamil [periplasm]. beta-glucuronidase reaction product export Norverapamil, periplasmatic, no gene assigned.
- 3 proton [periplasm] + 3 Nicotinamide adenine dinucleotide phosphate - reduced [cytosol] + Nitrazepam, Benzalin, Neozepam [periplasm] <-> 7-Amino Nitrozepam [periplasm] + 2 Water [periplasm] + 3 Nicotinamide adenine dinucleotide phosphate [cytosol]. Nitrazepam Microbiota nitroreduction, periplasmatic, no gene assigned.
- N-Hydroxylated Phenacetin Glucuronide + Water -> N-Hydroxylated Phenacetin + D-glucuronate in the cytosol. N-Hydroxylated Phenacetin Glucuronide beta-glucuronidase, encoded by 1116036.3.2277_56.peg.
- Water + O-Desmethylepigalantamine Glucuronide -> D-glucuronate + O-Desmethylepigalantamine in the cytosol. O-Desmethylepigalantamine Glucuronide beta-glucuronidase, encoded by 1116036.3.2277_56.peg.
- Water + O-Desmethylgalantamine Glucuronide -> D-glucuronate + O-Desmethylgalantamine in the cytosol. O-Desmethylgalantamine Glucuronide beta-glucuronidase, encoded by 1116036.3.2277_56.peg.
- Water + Etravarine Monohydroxylated Glucuronide (M7) -> D-glucuronate + proton + Etravarine Monohydroxylated (M1, M2, M3) in the cytosol. Etravarine Monohydroxylated Glucuronide (M7) beta-glucuronidase, encoded by 1116036.3.2277_56.peg.
- Water + Phenobarbital O-Glucuronide -> D-glucuronate + P-Hydroxyphenobarbital in the cytosol. Phenobarbital O-Glucuronide beta-glucuronidase, encoded by 1116036.3.2277_56.peg.
- Water + 3-(3-Hydroxyphenyl)Propionate Glucuronide -> D-glucuronate + p-hydroxyphenylpropionic acid in the cytosol. 3-(3-Hydroxyphenyl)Propionate Glucuronide beta-glucuronidase, encoded by 1116036.3.2277_56.peg.
- Water + Phenacetin Glucuronide -> N-Hydroxylated Phenacetin + D-glucuronate in the cytosol. Phenacetin Glucuronide beta-glucuronidase, encoded by 1116036.3.2277_56.peg.
- Water + Probenecid Acyl Beta-D-Glucuronide -> D-glucuronate + proton + Probenecid in the cytosol. Probenecid Acyl Beta-D-Glucuronide beta-glucuronidase, encoded by 1116036.3.2277_56.peg.
- Water + Prontosil Glucuronide -> D-glucuronate + Prontosil in the cytosol. Prontosil Glucuronide beta-glucuronidase, encoded by 1116036.3.2277_56.peg.
- Water + Propranolol Glucuronide -> D-glucuronate + Propranolol in the cytosol. Propranolol Glucuronide beta-glucuronidase, encoded by 1116036.3.2277_56.peg.
- Water + Paroxetine Mii Glucuronide -> D-glucuronate + proton + Paroxetine Mii in the cytosol. Paroxetine Mii Glucuronide beta-glucuronidase, encoded by 1116036.3.2277_56.peg.
- Water + Paroxetine Mi Glucuronide -> D-glucuronate + proton + Paroxetine Mi in the cytosol. Paroxetine Mi Glucuronide beta-glucuronidase, encoded by 1116036.3.2277_56.peg.
- 2 Water + pitavastatin-glucuronide -> 2 D-glucuronate + 2 proton + pitavastatin in the cytosol. pitavastatin-glucuronide beta-glucuronidase, encoded by 1116036.3.2277_56.peg.
- Water + pravastatin glucuronide -> D-glucuronate + pravastatin in the cytosol. pravastatin glucuronide beta-glucuronidase, encoded by 1116036.3.2277_56.peg.
- Water + Lactam N-Glucuronide Of R406 -> D-glucuronate + proton + R406 in the cytosol. Lactam N-Glucuronide Of R406 beta-glucuronidase, encoded by 1116036.3.2277_56.peg.
- Water + Glucuronide R529 -> D-glucuronate + proton + R529 in the cytosol. Glucuronide R529 beta-glucuronidase, encoded by 1116036.3.2277_56.peg.
- Water + regorafenib-N-ß-glucuronide -> D-glucuronate + proton + Regorafenib in the cytosol. Regorafenib-glucuronide beta-glucuronidase, encoded by 1116036.3.2277_56.peg.
- Water + Repaglinide Acyl-Beta-D-Glucuronide -> D-glucuronate + proton + Repaglinide in the cytosol. Repaglinide Acyl-Beta-D-Glucuronide beta-glucuronidase, encoded by 1116036.3.2277_56.peg.
- Water + SKF 104557 Carbamyl Glucuronide -> Carbon dioxide + D-glucuronate + proton + SKF 104557 (N-Despropyl Ropinirole) in the cytosol. SKF 104557 Carbamyl Glucuronide beta-glucuronidase, encoded by 1116036.3.2277_56.peg.
- Water + SKF 96990 Glucuronide -> D-glucuronate + SKF 96990 in the cytosol. SKF 96990 Glucuronide beta-glucuronidase, encoded by 1116036.3.2277_56.peg.
- Water + SKF 89124 Glucuronide -> D-glucuronate + Hydroxy Ropinirole in the cytosol. SKF 89124 Glucuronide beta-glucuronidase, encoded by 1116036.3.2277_56.peg.
- 2 Water + rosuvastatin-glucuronide -> 2 D-glucuronate + 2 proton + rosuvastatin in the cytosol. rosuvastatin-glucuronide beta-glucuronidase, encoded by 1116036.3.2277_56.peg.
- R-6-Hydroxywarfarin Glucuronate + Water -> R-6-Hydroxywarfarin + D-glucuronate + 2 proton in the cytosol. R-6-Hydroxywarfarin Glucuronate beta-glucuronidase, encoded by 1116036.3.2277_56.peg.
- R-7-Hydroxy Warfarin Glucuronate + Water -> R-7-Hydroxywarfarin + D-glucuronate + 2 proton in the cytosol. R-7-Hydroxy Warfarin Glucuronate beta-glucuronidase, encoded by 1116036.3.2277_56.peg.
- R-8-Hydroxywarfarin Glucuronate + Water -> R-8-Hydroxywarfarin + D-glucuronate + 2 proton in the cytosol. R-8-Hydroxywarfarin Glucuronate beta-glucuronidase, encoded by 1116036.3.2277_56.peg.
- Water + SCH 488128 -> Ezetimibe + D-glucuronate in the cytosol. SCH 488128 beta-glucuronidase, encoded by 1116036.3.2277_56.peg.
- Water + SCH 57871 Glucuronide -> D-glucuronate + SCH 57871 in the cytosol. SCH 57871 Glucuronide beta-glucuronidase, encoded by 1116036.3.2277_56.peg.
- 2-Demethylmenaquinol 8 [cytosol] + selenate [periplasm] -> 2-Demethylmenaquinone 8 [cytosol] + Water [periplasm] + selenite [periplasm]. Selenate reductase (2-demethylmenaquinone), periplasmatic, no gene assigned.
- Menaquinol 8 [cytosol] + selenate [periplasm] -> Water [periplasm] + Menaquinone 8 [cytosol] + selenite [periplasm]. Selenate reductase (Menaquinol), periplasmatic, no gene assigned.
- Water + Nw 1689 Acyl Glucuronide -> D-glucuronate + proton + Nw 1689 (N-Dealkylated Safinamide) in the cytosol. Nw 1689 Acyl Glucuronide beta-glucuronidase, encoded by 1116036.3.2277_56.peg.
- Water + Sulfathiazole Glucuronide -> D-glucuronate + Sulfathiazole in the cytosol. Sulfathiazole Glucuronide beta-glucuronidase, encoded by 1116036.3.2277_56.peg.
- Water + simvastatin-acyl-glucuronide -> D-glucuronate + proton + simvastatin dihydroxy acid form in the cytosol. simvastatin-acyl-glucuronide beta-glucuronidase, encoded by 1116036.3.2277_56.peg.
- Water + 2-Sulfamoylacetylphenol Glucuronide -> D-glucuronate + proton + 2-Sulfamoylacetylphenol in the cytosol. 2-Sulfamoylacetylphenol Glucuronide beta-glucuronidase, encoded by 1116036.3.2277_56.peg.
- Water + SN38 glucuronide -> D-glucuronate + proton + SN-38 in the cytosol. SN38 glucuronide beta-glucuronidase, encoded by 1116036.3.2277_56.peg.
- Water + Sulfinpyrazone Glucuronide -> D-glucuronate + Sulfinpyrazone in the cytosol. Sulfinpyrazone Glucuronide beta-glucuronidase, encoded by 1116036.3.2277_56.peg.
- Water + Sulfinpyrazone Sulfone Glucuronide -> D-glucuronate + Sulfinpyrazone Sulfone in the cytosol. Sulfinpyrazone Sulfone Glucuronide beta-glucuronidase, encoded by 1116036.3.2277_56.peg.
- Water + Sitagliptin M3 (Ether Glucuronide Conjugate Of A Hydroxylated Derivative) -> D-glucuronate + Sitagliptin in the cytosol. Sitagliptin M3 (Ether Glucuronide Conjugate Of A Hydroxylated Derivative) beta-glucuronidase, encoded by 1116036.3.2277_56.peg.
- Water + proton + Sitagliptin M4 (N-Carbomyl Glucuronide Conjugate) -> Carbon dioxide + D-glucuronate + Sitagliptin in the cytosol. Sitagliptin M4 (N-Carbomyl Glucuronide Conjugate) beta-glucuronidase, encoded by 1116036.3.2277_56.peg.
- S-4-Hydroxywarfarin Glucuronate + Water -> S-4-Hydroxywarfarin + D-glucuronate + 2 proton in the cytosol. S-4-Hydroxywarfarin Glucuronate beta-glucuronidase, encoded by 1116036.3.2277_56.peg.
- S-6-Hydroxywarfarin Glucuronate + Water -> S-6-Hydroxywarfarin + D-glucuronate + 2 proton in the cytosol. S-6-Hydroxywarfarin Glucuronate beta-glucuronidase, encoded by 1116036.3.2277_56.peg.
- Water + N-(2-Methyl-3-Chlorophenyl)-Anthranilic Acid -> D-glucuronate + proton + Tolfenamic Acid in the cytosol. N-(2-Methyl-3-Chlorophenyl)-Anthranilic Acid beta-glucuronidase, encoded by 1116036.3.2277_56.peg.
- Water + Troglitazone Glucuronide -> D-glucuronate + Troglitazone in the cytosol. Troglitazone Glucuronide beta-glucuronidase, encoded by 1116036.3.2277_56.peg.
- 2 proton [periplasm] + Nicotinamide adenine dinucleotide - reduced [cytosol] + Nicotinamide adenine dinucleotide phosphate [cytosol] -> 2 proton [cytosol] + Nicotinamide adenine dinucleotide [cytosol] + Nicotinamide adenine dinucleotide phosphate - reduced [cytosol]. NAD(P) transhydrogenase, periplasmatic (EC 1.6.1.1), no gene assigned.
- Water + N-(2-Hydroxymethyl-3-Chlorophenyl)-Anthranilic Acid -> D-glucuronate + proton + Tolfenamic Acid 2 in the cytosol. N-(2-Hydroxymethyl-3-Chlorophenyl)-Anthranilic Acid beta-glucuronidase, encoded by 1116036.3.2277_56.peg.
- Water + N-(2-Hydroxymethyl-3-Chloro-4-Hydroxyphenyl)-Anthranilic Acid -> D-glucuronate + proton + Tolfenamic Acid 2A in the cytosol. N-(2-Hydroxymethyl-3-Chloro-4-Hydroxyphenyl)-Anthranilic Acid beta-glucuronidase, encoded by 1116036.3.2277_56.peg.
- Water + N-(2-Formyl-3-Chlorophenyl) Anthranilic Acid -> D-glucuronate + proton + Tolfenamic Acid 3 in the cytosol. N-(2-Formyl-3-Chlorophenyl) Anthranilic Acid beta-glucuronidase, encoded by 1116036.3.2277_56.peg.
- Water + Tolfenamic Acid M4A -> D-glucuronate + proton + Tolfenamic Acid 1A in the cytosol. Tolfenamic Acid M4A beta-glucuronidase, encoded by 1116036.3.2277_56.peg.
- Water + N-(2-Methyl-3- Chloro-4-Hydroxyphenyl)-Anthranilic Acid -> D-glucuronate + proton + Tolfenamic Acid 1A in the cytosol. N-(2-Methyl-3- Chloro-4-Hydroxyphenyl)-Anthranilic Acid beta-glucuronidase, encoded by 1116036.3.2277_56.peg.
- Water + Tolfenamic Acid M5A -> D-glucuronate + Tolfenamic Acid 1B in the cytosol. Tolfenamic Acid M5A beta-glucuronidase, encoded by 1116036.3.2277_56.peg.
- Water + Tolfenamic Acid M5B -> D-glucuronate + N-(2-Methyl-3-Chloro-5-Hydroxyphenyl)-Anthranilic Acid in the cytosol. Tolfenamic Acid M5B beta-glucuronidase, encoded by 1116036.3.2277_56.peg.
- Water + N-(2-Methyl-3-Chloro-5-Hydroxyphenyl)-Anthranilic Acid -> D-glucuronate + proton + Tolfenamic Acid 1B in the cytosol. N-(2-Methyl-3-Chloro-5-Hydroxyphenyl)-Anthranilic Acid beta-glucuronidase, encoded by 1116036.3.2277_56.peg.
- Water + N-(2-Carboxy-3-Chlorophenyl)-Anthranilic Acid -> D-glucuronate + proton + Tolfenamic Acid 4 in the cytosol. N-(2-Carboxy-3-Chlorophenyl)-Anthranilic Acid beta-glucuronidase, encoded by 1116036.3.2277_56.peg.
- Water + N-(2-Methyl-3-Chloro-4-Metoxyphenyl)-Anthranilic Acid -> D-glucuronate + proton + Tolfenamic Acid 1X in the cytosol. N-(2-Methyl-3-Chloro-4-Metoxyphenyl)-Anthranilic Acid beta-glucuronidase, encoded by 1116036.3.2277_56.peg.
- Water + Telmisartan Glucuronide -> D-glucuronate + proton + Telmisartan in the cytosol. Telmisartan Glucuronide beta-glucuronidase, encoded by 1116036.3.2277_56.peg.
- Water + Tolcapone N-Acetyl Amino Glucuronide -> D-glucuronate + Tolcapone N-Acetyl Amino Metabolite in the cytosol. Tolcapone N-Acetyl Amino Glucuronide beta-glucuronidase, encoded by 1116036.3.2277_56.peg.
- Water + Tolcapone Amine Glucuronide -> D-glucuronate + Tolcapone Amine Derivative in the cytosol. Tolcapone Amine Glucuronide beta-glucuronidase, encoded by 1116036.3.2277_56.peg.
- Water + Tolcapone 3-Beta-D-Glucuronide -> D-glucuronate + Tolcapone in the cytosol. Tolcapone 3-Beta-D-Glucuronide beta-glucuronidase, encoded by 1116036.3.2277_56.peg.
- Water + Tempol 1-O-Glucuronide And 4-O-Glucoside -> D-glucuronate + proton + Tempol 4-O-Glucoside in the cytosol. Tempol 1-O-Glucuronide And 4-O-Glucoside beta-glucuronidase, encoded by 1116036.3.2277_56.peg.
- Water + Tempol 4-O-Glucuronide -> D-glucuronate + proton + Tempol Hydroxylamine in the cytosol. Tempol 4-O-Glucuronide beta-glucuronidase, encoded by 1116036.3.2277_56.peg.
- Water + thiomethyl-sulphoxide-acetaminophen-glucuronide -> D-glucuronate + thiomethyl-sulphoxide-conjugate-acetaminophen in the cytosol. thiomethyl-sulphoxide-acetaminophen-glucuronide beta-glucuronidase, encoded by 1116036.3.2277_56.peg.
- 2 S-Adenosyl-L-homocysteine + Eltrombopag M3 (Glucuronide Conjugate) + 4 proton + 2 Nicotinamide adenine dinucleotide - reduced -> 2 S-Adenosyl-L-methionine + D-glucuronate + 2 Nicotinamide adenine dinucleotide + Sb-611855 (Intermediate Of M3) in the cytosol. Eltrombopag M3 (Glucuronide Conjugate) beta-glucuronidase, encoded by 1116036.3.2277_56.peg.
- S-Adenosyl-L-methionine + glucuronide-conjugate of 3-methoxy-acetaminophen + Water -> 3-methoxy-acetaminophen + S-Adenosyl-L-homocysteine + D-glucuronate + proton in the cytosol. glucuronide-conjugate of 3-methoxy-acetaminophen beta-glucuronidase, encoded by 1116036.3.2277_56.peg.

Genes: 1116036.3.2277_56.peg, 1116036.3.2108_48.peg, 1116036.3.745.peg